2702.176 (emmamglass/Gardnerella_Pangenome): Valine, leucine and isoleucine degradation
Organism: Gardnerella vaginalis
4 reactions and 3 genes.
The model file names no subsystems; reactions are grouped by the subsystem or pathway that their identifiers have in BiGG, VMH, KEGG or MetaCyc, so a group may be only a fragment of its pathway.
Identifiers like gvg:HMPREF0421_20722 are KEGG genes, often of other species, which seem to stand in for this genome's matching genes.

1. Valine Transaminase, EC 2.6.1.42, 2.6.1.6
   2-Oxoglutarate + L-Valine <-> L-Glutamate + 3-Methyl-2-oxobutanoate  (cytosol)
   Genes: gvg:HMPREF0421_20722

2. Isoleucine Transaminase, EC 2.6.1.42
   L-Isoleucine + 2-Oxoglutarate <-> 3MOP + L-Glutamate  (cytosol)
   Genes: gvg:HMPREF0421_20722

3. BRANCHED-CHAINAMINOTRANSFERLEU-RXN, EC 2.6.1.42, 2.6.1.6, 2.6.1.67
   L-Leucine + 2-Oxoglutarate <-> 4MOP + L-Glutamate  (cytosol)
   Genes: gvg:HMPREF0421_20722

4. Propionyl-Coa Carboxylase, EC 6.4.1.3
   ATP + Propionyl-CoA + H2CO3 -> D-methylmalonyl-CoA + ADP + Phosphate + H+  (cytosol)
   Genes: gvh:HMPREF9231_0303 or gvh:HMPREF9231_0304